EMBL GEMs Bacteroides luti DSM 26991: Mannan Metabolism
Organism: Bacteroides luti DSM 26991
6 reactions and 2 genes.
The model file names no subsystems; reactions are grouped by the subsystem or pathway that their identifiers have in BiGG, VMH, KEGG or MetaCyc, so a group may be only a fragment of its pathway.

1. Hydrolysis of galactomannan (extracellular) (GALMAN600a_e)
   149 H2O + Galactomannan (n=600 repeat units mannose, alpha-1,4 man) => 150 Galactomannan(n=4 repeat units mannose, alpha-1,4 man)  (extracellular space)
   Genes: WP_073399639.1

2. Hydrolysis of galactomannan (extracellular) (GALMAN600b_e)
   99 H2O + Galactomannan (n=600 repeat units mannose, alpha-1,4 man) => 100 Galactomannan(n=6 repeat units mannose, alpha-1,4 man)  (extracellular space)
   Genes: WP_073399639.1

3. Hydrolysis of galactomannan (extracellular) (GALMAN600c_e)
   124 H2O + Galactomannan (n=600 repeat units mannose, alpha-1,4 man) => 75 Galactomannan(n=4 repeat units mannose, alpha-1,4 man) + 50 Galactomannan(n=6 repeat units mannose, alpha-1,4 man)  (extracellular space)
   Genes: WP_073399639.1

4. Mannase (MANA3)
   H2O + Mannotetraose => D-Mannose + Mannotriose (beta-1,4)  (cytosol)
   Genes: WP_073403092.1

5. Mannase (MANA2)
   H2O + Mannotriose (beta-1,4) => D-Mannose + Mannobiose (beta-1,4)  (cytosol)
   Genes: WP_073403092.1

6. Mannase (MANA1)
   H2O + Mannobiose (beta-1,4) => 2 D-Mannose  (cytosol)
   Genes: WP_073403092.1

Genes: WP_073399639.1, WP_073403092.1